4-ethylphenol degradation (anaerobic) in an organism or community that the file does not name
Subsystem of GCA_023347275.1 (dienerlab/2026_strain_course), a genome-scale metabolic model of an organism or community that the file does not name. It holds 19 reactions and 1 gene.

1. Succinyl-CoA:acetyl-CoA C-acyltransferase, EC 2.3.1.16, 2.3.1.9
   CoA + 3-Oxoadipyl-CoA -> Acetyl-CoA + Succinyl-CoA  (cytosol)
   Genes: CP094468_1_797
   KEGG R00829; MetaNetX MNXR94967

2. acetyl-CoA:propanoyl-CoA 2-C-acetyltransferase, EC 2.3.1.16, 2.3.1.9
   Acetyl-CoA + Propionyl-CoA <-> CoA + 2-Methylacetoacetyl-CoA  (cytosol)
   Genes: CP094468_1_797
   KEGG R00927; MetaNetX MNXR95195

3. butanoyl-CoA:acetyl-CoA C-butanoyltransferase, EC 2.3.1.16, 2.3.1.9
   Acetyl-CoA + Butyryl-CoA <-> CoA + 3-Oxohexanoyl-CoA  (cytosol)
   Genes: CP094468_1_797
   KEGG R01177; MetaNetX MNXR95196

4. Octanoyl-CoA:acetyl-CoA C-acyltransferase, EC 2.3.1.16, 2.3.1.9
   Acetyl-CoA + Octanoyl-CoA <-> CoA + 3-Oxodecanoyl-CoA  (cytosol)
   Genes: CP094468_1_797
   KEGG R03778; MetaNetX MNXR95198

5. myristoyl-CoA:acetylCoA C-myristoyltransferase, EC 2.3.1.16, 2.3.1.9
   Acetyl-CoA + Myristoyl-CoA <-> CoA + 3-Oxopalmitoyl-CoA  (cytosol)
   Genes: CP094468_1_797
   KEGG R03991; MetaNetX MNXR95203

6. Decanoyl-CoA:acetyl-CoA C-acyltransferase, EC 2.3.1.16, 2.3.1.9
   Acetyl-CoA + Decanoyl-CoA <-> CoA + 3-Oxododecanoyl-CoA  (cytosol)
   Genes: CP094468_1_797
   KEGG R04742; MetaNetX MNXR95200

7. Hexanoyl-CoA:acetyl-CoA C-acyltransferase, EC 2.3.1.16, 2.3.1.9
   Acetyl-CoA + Hexanoyl-CoA <-> CoA + 3-Oxooctanoyl-CoA  (cytosol)
   Genes: CP094468_1_797
   KEGG R04747; MetaNetX MNXR109092

8. rxn03796, EC 2.3.1.16, 2.3.1.9
   CoA + Benzoyl acetyl-CoA <-> H+ + Acetyl-CoA + Benzoyl-CoA  (cytosol)
   Genes: CP094468_1_797
   KEGG R05506; MetaNetX MNXR109642

9. Acyl-CoA:acetyl-CoA C-acyltransferase, EC 2.3.1.16, 2.3.1.9
   Acetyl-CoA + Acyl-CoA <-> CoA + 3-Oxoacyl-CoA  (cytosol)
   Genes: CP094468_1_797
   KEGG R00391; MetaNetX MNXR100928

10. Lauroyl-CoA:acetyl-CoA C-acyltransferase, EC 2.3.1.16, 2.3.1.9
   Acetyl-CoA + Lauroyl-CoA <-> CoA + 3-Oxotetradecanoyl-CoA  (cytosol)
   Genes: CP094468_1_797
   KEGG R03858; MetaNetX MNXR95201

11. rxn07681, EC 2.3.1.16, 2.3.1.9
   Acetyl-CoA + OPC6-CoA <-> CoA + 3-Oxo-OPC8-CoA  (cytosol)
   Genes: CP094468_1_797
   KEGG R07891; MetaNetX MNXR111474

12. rxn07685, EC 2.3.1.16, 2.3.1.9
   Acetyl-CoA + OPC4-CoA <-> CoA + 3-Oxo-OPC6-CoA  (cytosol)
   Genes: CP094468_1_797
   KEGG R07895; MetaNetX MNXR111478

13. rxn07689, EC 2.3.1.16, 2.3.1.9
   Acetyl-CoA + (+)-7-Isojasmonic acid CoA <-> CoA + 3-Oxo-OPC4-CoA  (cytosol)
   Genes: CP094468_1_797
   KEGG R07899; MetaNetX MNXR111482

14. rxn07727, EC 2.3.1.16, 2.3.1.9
   Acetyl-CoA + (4Z,7Z,10Z,13Z,16Z,19Z)-Docosahexaenoyl-CoA <-> CoA + (6Z,9Z,12Z,15Z,18Z,21Z)-3-Oxotetracosahexa-6,9,12,15,18,21-enoyl-CoA  (cytosol)
   Genes: CP094468_1_797
   KEGG R07937; MetaNetX MNXR111520

15. rxn07743, EC 2.3.1.16, 2.3.1.9
   Acetyl-CoA + (4Z,7Z,10Z,13Z,16Z)-Docosapentaenoyl-CoA <-> CoA + (6Z,9Z,12Z,15Z,18Z)-3-Oxotetracosapenta-6,9,12,15,18-enoyl-CoA  (cytosol)
   Genes: CP094468_1_797
   KEGG R07953; MetaNetX MNXR111536

16. 7-methyl-3-oxo-6-octenoyl-CoA:acetyl-CoA C-acyltransferase, EC 2.3.1.16, 2.3.1.9
   CoA + 7-Methyl-3-oxo-6-octenoyl-CoA <-> Acetyl-CoA + 5-Methylhex-4-enoyl-CoA  (cytosol)
   Genes: CP094468_1_797
   KEGG R08091; MetaNetX MNXR111670

17. 3-methylcrotonyl-CoA:acetyl-CoA C-acyltransferase, EC 2.3.1.16, 2.3.1.9
   CoA + 5-Methyl-3-oxo-4-hexenoyl-CoA <-> H+ + Acetyl-CoA + Dimethylacryloyl-CoA  (cytosol)
   Genes: CP094468_1_797
   KEGG R08095; MetaNetX MNXR111674

18. acetyl-CoA C-acyltransferase, putative / 3-ketoacyl-CoA thiolase, putative, EC 2.3.1.16, 2.3.1.9
   CoA + 3alpha,7alpha-Dihydroxy-5beta-24-oxocholestanoyl-CoA -> Propionyl-CoA + Chenodeoxyglycocholoyl-CoA  (cytosol)
   Genes: CP094468_1_797

19. 3-ketoacyl-CoA thiolase, EC 2.3.1.16, 2.3.1.9
   CoA + 3-Oxostearoyl-CoA -> H+ + Acetyl-CoA + Palmitoyl-CoA  (cytosol)
   Genes: CP094468_1_797